# Microbial metabolism in diverse environments - Botrimarina mediterranea (part 2 of 2)
KEGG pathway bmei01120
Organism: Botrimarina mediterranea (Prokaryotes > Bacteria > Planctomycetota > Botrimarina)
Projected from a reference pathway through KEGG orthologs, so not all of it need apply to this organism.

Further reactions
- L-Glutamate <=> L-Glutamine. 2 L-Glutamate + NADP+ <=> L-Glutamine + 2-Oxoglutarate + NADPH + H+ (R00114, EC 1.4.1.13). Catalysed by glutamate synthase (NADPH) small chain: gltB_1.
- L-Glutamate <=> 2-Oxoglutarate. L-Glutamate + NAD+ + H2O <=> 2-Oxoglutarate + Ammonia + NADH + H+ (R00243, EC 1.4.1.3). Catalysed by glutamate dehydrogenase (NAD(P)+): gdhA.
- 2-Oxoglutarate <=> Succinyl-CoA. 2-Oxoglutarate + CoA + NAD+ <=> Succinyl-CoA + CO2 + NADH + H+ (R08549, EC 1.2.1.105). Catalysed by dihydrolipoyl dehydrogenase: lpdA.
- 4-Aminobutanoate <=> Succinate semialdehyde. 4-Aminobutanoate + 2-Oxoglutarate <=> Succinate semialdehyde + L-Glutamate (R01648, EC 2.6.1.19). Catalysed by 4-aminobutyrate aminotransferase: davT_1 (Spa11_29880); 4-aminobutyrate aminotransferase / (S)-3-amino-2-methylpropionate transaminase / 5-aminovalerate transaminase: davT_2.
- L-Glutamate <=> L-Glutamyl-tRNA(Glu). tRNA(Glu) + L-Glutamate + ATP <=> L-Glutamyl-tRNA(Glu) + Diphosphate + AMP (R05578, EC 6.1.1.17). Catalysed by glutamyl-tRNA synthetase: gltX_1 (Spa11_03140), gltX_2 (Spa11_37050).
- L-Glutamyl-tRNA(Glu) <=> (S)-4-Amino-5-oxopentanoate. L-Glutamyl-tRNA(Glu) + NADPH + H+ <=> (S)-4-Amino-5-oxopentanoate + tRNA(Glu) + NADP+ (R04109, EC 1.2.1.70). Catalysed by glutamyl-tRNA reductase: hemA (Spa11_46490).
- (S)-4-Amino-5-oxopentanoate <=> 5-Aminolevulinate. 5-Aminolevulinate <=> (S)-4-Amino-5-oxopentanoate (R02272, EC 5.4.3.8). Catalysed by glutamate-1-semialdehyde 2,1-aminomutase: hemL (Spa11_13680), hemL1 (Spa11_28500).
- 5-Aminolevulinate <=> Porphobilinogen. 2 5-Aminolevulinate <=> Porphobilinogen + 2 H2O (R00036, EC 4.2.1.24). Catalysed by porphobilinogen synthase: hemB (Spa11_17570).
- Porphobilinogen <=> Hydroxymethylbilane. 4 Porphobilinogen + H2O <=> Hydroxymethylbilane + 4 Ammonia (R00084, EC 2.5.1.61). Catalysed by hydroxymethylbilane synthase: hemC (Spa11_08630).
- Hydroxymethylbilane <=> Uroporphyrinogen III. Hydroxymethylbilane <=> Uroporphyrinogen III + H2O (R03165, EC 4.2.1.75). Catalysed by uroporphyrinogen III methyltransferase / synthase: nasF (Spa11_31360).
- Uroporphyrinogen III <=> Precorrin 2. 2 S-Adenosyl-L-methionine + Uroporphyrinogen III <=> 2 S-Adenosyl-L-homocysteine + Precorrin 2 (R03194, EC 2.1.1.107). Catalysed by uroporphyrinogen III methyltransferase / synthase: nasF.
- 3-Phospho-D-glycerate <=> 3-Phosphonooxypyruvate. 3-Phospho-D-glycerate + NAD+ <=> 3-Phosphonooxypyruvate + NADH + H+ (R01513, EC 1.1.1.95). Catalysed by D-3-phosphoglycerate dehydrogenase / 2-oxoglutarate reductase: Spa11_02420, serA (Spa11_17770).
- D-Fructose 6-phosphate <=> D-Fructose 1,6-bisphosphate. Diphosphate + D-Fructose 6-phosphate <=> Orthophosphate + D-Fructose 1,6-bisphosphate (R00764, EC 2.7.1.90). Catalysed by ATP-dependent phosphofructokinase / diphosphate-dependent phosphofructokinase: pfkA1, pfkA.
- D-Ribose 5-phosphate <=> 5-Phospho-alpha-D-ribose 1-diphosphate. ATP + D-Ribose 5-phosphate <=> AMP + 5-Phospho-alpha-D-ribose 1-diphosphate (R01049, EC 2.7.6.1). Catalysed by ribose-phosphate pyrophosphokinase: prs (Spa11_07190).
- Glutaconyl-1-CoA <=> Crotonoyl-CoA. Glutaconyl-1-CoA <=> Crotonoyl-CoA + CO2 (R03028, EC 1.3.8.6, 7.2.4.5). Catalysed by carboxybiotin decarboxylase: gcdB (Spa11_32980).
- L-Serine <=> O-Acetyl-L-serine. L-Serine + Acetyl-CoA <=> O-Acetyl-L-serine + CoA (R00586, EC 2.3.1.30). Catalysed by serine O-acetyltransferase: cysE_1 (Spa11_33180), cysE_2 (Spa11_36890).
- Hydrogen sulfide + O-Acetyl-L-serine <=> Acetate + L-Cysteine. O-Acetyl-L-serine + Hydrogen sulfide <=> L-Cysteine + Acetate (R00897, EC 2.5.1.47). Catalysed by cysteine synthase: cysK (Spa11_05140).
- L-Serine <=> 5,10-Methylenetetrahydromethanopterin. L-Serine + 5,6,7,8-Tetrahydromethanopterin <=> 5,10-Methylenetetrahydromethanopterin + Glycine + H2O (R09099, EC 2.1.2.1). Catalysed by glycine hydroxymethyltransferase: glyA.
- 2-Phospho-D-glycerate <=> 3-Phospho-D-glycerate (R01518, EC 5.4.2.12). Catalysed by 2,3-bisphosphoglycerate-independent phosphoglycerate mutase: Spa11_07670, Spa11_30330.
- alpha-D-Glucose 6-phosphate <=> beta-D-Fructose 6-phosphate (R02740, EC 5.3.1.9). Catalysed by glucose-6-phosphate isomerase: pgi.
- 4-Hydroxybenzoate <=> Phenol. 4-Hydroxybenzoate <=> Phenol + CO2 (R01238, EC 4.1.1.61). Catalysed by flavin prenyltransferase: Spa11_41170.
- Formaldehyde <=> Formate. Formaldehyde + NAD+ + H2O <=> Formate + NADH + H+ (R00604, EC 1.2.1.46). Catalysed by glutathione-independent formaldehyde dehydrogenase: fdhA (Spa11_32280).
- 4-Cresol <=> 4-Hydroxybenzaldehyde. 4-Cresol + 4 Oxidized azurin + H2O <=> 4-Hydroxybenzaldehyde + 4 Reduced azurin + 4 H+ (R02675, EC 1.17.9.1). Catalysed by 4-cresol dehydrogenase (hydroxylating) flavoprotein subunit: pchF (Spa11_33430).
- L-Aspartate 4-semialdehyde <=> (2S,4S)-4-Hydroxy-2,3,4,5-tetrahydrodipicolinate. L-Aspartate 4-semialdehyde + Pyruvate <=> (2S,4S)-4-Hydroxy-2,3,4,5-tetrahydrodipicolinate + H2O (R10147, EC 4.3.3.7). Catalysed by 4-hydroxy-tetrahydrodipicolinate synthase: dapA (Spa11_10100), yagE (Spa11_26490).
- 3-Hydroxypimeloyl-CoA <=> 3-Oxopimeloyl-CoA. 3-Hydroxypimeloyl-CoA + NAD+ <=> 3-Oxopimeloyl-CoA + NADH + H+ (R05305, EC 1.1.1.35). Catalysed by 3-hydroxyacyl-CoA dehydrogenase / enoyl-CoA hydratase / 3-hydroxybutyryl-CoA epimerase / enoyl-CoA isomerase: fadB.
- 3-Oxopimeloyl-CoA <=> Glutaryl-CoA. 3-Oxopimeloyl-CoA + CoA <=> Glutaryl-CoA + Acetyl-CoA (R05586, EC 2.3.1.16). Catalysed by acetyl-CoA acyltransferase: fadA.
- D-Tagaturonate <=> D-Fructuronate (R11624, EC 5.1.2.7). Catalysed by tagaturonate epimerase: Spa11_01560.
- Xanthine <=> Urate. Xanthine + NAD+ + H2O <=> Urate + NADH + H+ (R02103, EC 1.17.1.4). Catalysed by xanthine dehydrogenase small subunit: ndhF (Spa11_23660); xanthine dehydrogenase large subunit: mop (Spa11_23650).
- Urate <=> 5-Hydroxyisourate. Urate + Oxygen + H2O <=> 5-Hydroxyisourate + Hydrogen peroxide (R02106, EC 1.7.3.3). Catalysed by urate oxidase: uox (Spa11_23740).
- 5-Hydroxyisourate <=> 5-Hydroxy-2-oxo-4-ureido-2,5-dihydro-1H-imidazole-5-carboxylate. 5-Hydroxyisourate + H2O <=> 5-Hydroxy-2-oxo-4-ureido-2,5-dihydro-1H-imidazole-5-carboxylate (R06601, EC 3.5.2.17). Catalysed by 5-hydroxyisourate hydrolase: hiuH (Spa11_23710).
- 5-Hydroxy-2-oxo-4-ureido-2,5-dihydro-1H-imidazole-5-carboxylate <=> (S)-Allantoin. 5-Hydroxy-2-oxo-4-ureido-2,5-dihydro-1H-imidazole-5-carboxylate <=> (S)-Allantoin + CO2 (R06604, EC 4.1.1.97). Catalysed by 2-oxo-4-hydroxy-4-carboxy-5-ureidoimidazoline decarboxylase: pucL (Spa11_23720).
- (S)-Allantoin <=> Allantoate. (S)-Allantoin + H2O <=> Allantoate (R02425, EC 3.5.2.5). Catalysed by allantoinase: allB_1 (Spa11_23730).
- Ammonia <=> L-Glutamine. ATP + L-Glutamate + Ammonia <=> ADP + Orthophosphate + L-Glutamine (R00253, EC 6.3.1.2). Catalysed by glutamine synthetase: glnA_1 (Spa11_39620), glnA_2 (Spa11_39630).
- Allantoate <=> (S)-Ureidoglycine. Allantoate + H2O <=> (S)-Ureidoglycine + Ammonia + CO2 (R02423, EC 3.5.3.9). Catalysed by allantoate deiminase: hyuC (Spa11_23670).
- (S)-Ureidoglycine <=> (S)-Ureidoglycolate. (S)-Ureidoglycine + H2O <=> (S)-Ureidoglycolate + Ammonia (R05554, EC 3.5.3.26). Catalysed by (S)-ureidoglycine aminohydrolase: Spa11_23680.
- 1,3,7-Trimethyluric acid <=> 3,6,8-Trimethylallantoin. 1,3,7-Trimethyluric acid + Oxygen + 2 H2O <=> 3,6,8-Trimethylallantoin + CO2 + Hydrogen peroxide (R07981, EC 1.7.3.3). Catalysed by urate oxidase: uox.
- 3'-Phosphoadenylyl sulfate <=> Adenylyl sulfate. 3'-Phosphoadenylyl sulfate + H2O <=> Adenylyl sulfate + Orthophosphate (R00508, EC 3.1.3.7). Catalysed by 3'(2'), 5'-bisphosphate nucleotidase: hisN_1 (Spa11_06100); bifunctional oligoribonuclease and PAP phosphatase NrnA: Spa11_41090.
- O-Succinyl-L-homoserine + Hydrogen sulfide <=> L-Homocysteine + Succinate (R01288, EC 2.5.1.48). Catalysed by cystathionine gamma-synthase: metB (Spa11_15430).
- Methanethiol <=> Dimethyl sulfide. S-Adenosyl-L-methionine + Methanethiol <=> S-Adenosyl-L-homocysteine + Dimethyl sulfide (R11546, EC 2.1.1.334). Catalysed by methanethiol S-methyltransferase: Spa11_04660, Spa11_43010.
- UDP-glucose <=> UDP-glucuronate. UDP-glucose + H2O + 2 NAD+ <=> UDP-glucuronate + 2 NADH + 2 H+ (R00286, EC 1.1.1.22). Catalysed by UDPglucose 6-dehydrogenase: tuaD (Spa11_42630).
- O-Phospho-L-serine <=> L-Serine. O-Phospho-L-serine + H2O <=> L-Serine + Orthophosphate (R00582, EC 3.1.3.3). Catalysed by phosphoserine phosphatase: pspA_1 (Spa11_29300).
- Ethanol <=> Acetaldehyde. Ethanol + NADP+ <=> Acetaldehyde + NADPH + H+ (R00746, EC 1.1.1.2). Catalysed by alcohol/geraniol dehydrogenase (NADP+): ahr (Spa11_16050).
- Ethanol <=> Acetaldehyde. Ethanol + NAD+ <=> Acetaldehyde + NADH + H+ (R00754, EC 1.1.1.1). Catalysed by alcohol dehydrogenase: adhT (Spa11_07910).
- D-Fructose 1-phosphate <=> Glycerone phosphate. D-Fructose 1-phosphate <=> Glycerone phosphate + D-Glyceraldehyde (R02568, EC 4.1.2.13). Catalysed by fructose-bisphosphate aldolase, class II: fda.
- D-Glucose 1-phosphate <=> alpha-D-Glucose. D-Glucose 1-phosphate + H2O <=> alpha-D-Glucose + Orthophosphate (R00947, EC 3.1.3.10). Catalysed by glucose-1-phosphatase: yihX (Spa11_28380).
- alpha-D-Glucose <=> beta-D-Glucose (R01602, EC 5.1.3.3). Catalysed by aldose 1-epimerase: galM (Spa11_06220), mro (Spa11_27650).
- D-Glucono-1,5-lactone <=> D-Gluconic acid. D-Glucono-1,5-lactone + H2O <=> D-Gluconic acid (R01519, EC 3.1.1.17). Catalysed by gluconolactonase: gnl (Spa11_36670).
- beta-D-Glucose <=> beta-D-Glucose 6-phosphate. ATP + beta-D-Glucose <=> ADP + beta-D-Glucose 6-phosphate (R01600, EC 2.7.1.2). Catalysed by glucokinase: glcK (Spa11_00180), nagK_1 (Spa11_17370), nagK_2 (Spa11_22900).
- alpha-D-Glucose <=> alpha-D-Glucose 6-phosphate. ATP + alpha-D-Glucose <=> ADP + alpha-D-Glucose 6-phosphate (R01786, EC 2.7.1.2). Catalysed by glucokinase: glcK, nagK_1, nagK_2.
- D-Glucose 1-phosphate <=> alpha-D-Glucose 6-phosphate (R00959, EC 5.4.2.2). Catalysed by phosphoglucomutase: pgcA (Spa11_05370).
- myo-Inositol <=> 2,4,6/3,5-Pentahydroxycyclohexanone. myo-Inositol + NAD+ <=> 2,4,6/3,5-Pentahydroxycyclohexanone + NADH + H+ (R01183, EC 1.1.1.18). Catalysed by myo-inositol 2-dehydrogenase / D-chiro-inositol 1-dehydrogenase: gfo_3 (Spa11_35420).
- Benzoyl phosphate <=> Benzoate. Benzoyl phosphate + H2O <=> Benzoate + Orthophosphate (R01421, EC 3.6.1.7). Catalysed by acylphosphatase: acyP (Spa11_15230).
- O-Phospho-L-homoserine <=> L-Threonine. O-Phospho-L-homoserine + H2O <=> L-Threonine + Orthophosphate (R01466, EC 4.2.3.1). Catalysed by threonine synthase: thrC (Spa11_26130).
- L-Threonine <=> Glycine. L-Threonine <=> Glycine + Acetaldehyde (R00751, EC 4.1.2.48). Catalysed by threonine aldolase: ltaA (Spa11_36700).
- L-Homoserine <=> L-Aspartate 4-semialdehyde. L-Homoserine + NAD+ <=> L-Aspartate 4-semialdehyde + NADH + H+ (R01773, EC 1.1.1.3). Catalysed by homoserine dehydrogenase: hom (Spa11_07650).
- L-Homoserine <=> L-Aspartate 4-semialdehyde. L-Homoserine + NADP+ <=> L-Aspartate 4-semialdehyde + NADPH + H+ (R01775, EC 1.1.1.3). Catalysed by homoserine dehydrogenase: hom.
- L-Rhamnose <=> L-Rhamnulose (R02437, EC 5.3.1.14). Catalysed by L-rhamnose isomerase: rhaA (Spa11_23960).
- L-Rhamnulose <=> L-Rhamnulose 1-phosphate. ATP + L-Rhamnulose <=> ADP + L-Rhamnulose 1-phosphate (R03014, EC 2.7.1.5). Catalysed by rhamnulokinase: rhaB (Spa11_23970).
- (S)-Lactate <=> Pyruvate. (S)-Lactate + NAD+ <=> Pyruvate + NADH + H+ (R00703, EC 1.1.1.27). Catalysed by L-lactate dehydrogenase: ldh (Spa11_35370).
- epsilon-Caprolactone <=> 6-Hydroxyhexanoic acid. epsilon-Caprolactone + H2O <=> 6-Hydroxyhexanoic acid (R03751, EC 3.1.1.17). Catalysed by gluconolactonase: gnl.
- LL-2,6-Diaminoheptanedioate <=> meso-2,6-Diaminoheptanedioate (R02735, EC 5.1.1.7). Catalysed by diaminopimelate epimerase: dapF (Spa11_30360).
- meso-2,6-Diaminoheptanedioate <=> L-Lysine. meso-2,6-Diaminoheptanedioate <=> L-Lysine + CO2 (R00451, EC 4.1.1.20). Catalysed by diaminopimelate decarboxylase: lysA (Spa11_38640).
- D-Allose 6-phosphate <=> D-Allulose 6-phosphate (R09030, EC 5.3.1.6). Catalysed by ribose 5-phosphate isomerase B: rpiB, ywlF.
- Geraniol <=> Geranial. Geraniol + NADP+ <=> Geranial + NADPH + H+ (R03581, EC 1.1.1.183). Catalysed by alcohol/geraniol dehydrogenase (NADP+): ahr.
- 7-Methyl-3-oxo-6-octenoyl-CoA <=> 5-Methylhex-4-enoyl-CoA + Acetyl-CoA. 7-Methyl-3-oxo-6-octenoyl-CoA + CoA <=> 5-Methylhex-4-enoyl-CoA + Acetyl-CoA (R08091, EC 2.3.1.16). Catalysed by acetyl-CoA acyltransferase: fadA.
- (2E)-5-Methylhexa-2,4-dienoyl-CoA <=> 3-Hydroxy-5-methylhex-4-enoyl-CoA. (2E)-5-Methylhexa-2,4-dienoyl-CoA + H2O <=> 3-Hydroxy-5-methylhex-4-enoyl-CoA (R08093, EC 4.2.1.17). Catalysed by 3-hydroxyacyl-CoA dehydrogenase / enoyl-CoA hydratase / 3-hydroxybutyryl-CoA epimerase / enoyl-CoA isomerase: fadB.
- 3-Hydroxy-5-methylhex-4-enoyl-CoA <=> 5-Methyl-3-oxo-4-hexenoyl-CoA. 3-Hydroxy-5-methylhex-4-enoyl-CoA + NAD+ <=> 5-Methyl-3-oxo-4-hexenoyl-CoA + NADH + H+ (R08094, EC 1.1.1.35). Catalysed by 3-hydroxyacyl-CoA dehydrogenase / enoyl-CoA hydratase / 3-hydroxybutyryl-CoA epimerase / enoyl-CoA isomerase: fadB.
- 5-Methyl-3-oxo-4-hexenoyl-CoA <=> 3-Methylcrotonyl-CoA. 5-Methyl-3-oxo-4-hexenoyl-CoA + CoA <=> 3-Methylcrotonyl-CoA + Acetyl-CoA (R08095, EC 2.3.1.16). Catalysed by acetyl-CoA acyltransferase: fadA.
- O-Phospho-L-serine <=> 3-Phosphonooxypyruvate. O-Phospho-L-serine + 2-Oxoglutarate <=> 3-Phosphonooxypyruvate + L-Glutamate (R04173, EC 2.6.1.52). Catalysed by phosphoserine aminotransferase: serC (Spa11_17760).
- 2,3,4,5-Tetrahydrodipicolinate <=> (2S,4S)-4-Hydroxy-2,3,4,5-tetrahydrodipicolinate. 2,3,4,5-Tetrahydrodipicolinate + NAD+ + H2O <=> (2S,4S)-4-Hydroxy-2,3,4,5-tetrahydrodipicolinate + NADH + H+ (R04198, EC 1.17.1.8). Catalysed by 4-hydroxy-tetrahydrodipicolinate reductase: dapB (Spa11_10080).
- 2,3,4,5-Tetrahydrodipicolinate <=> (2S,4S)-4-Hydroxy-2,3,4,5-tetrahydrodipicolinate. 2,3,4,5-Tetrahydrodipicolinate + NADP+ + H2O <=> (2S,4S)-4-Hydroxy-2,3,4,5-tetrahydrodipicolinate + NADPH + H+ (R04199, EC 1.17.1.8). Catalysed by 4-hydroxy-tetrahydrodipicolinate reductase: dapB.
- Protoanemonin <=> cis-Acetylacrylate. Protoanemonin + H2O <=> cis-Acetylacrylate (R05510, EC 3.1.1.45). Catalysed by carboxymethylenebutenolidase: clcD (Spa11_13590).
- 2,3,4,5-Tetrahydrodipicolinate <=> N-Succinyl-2-L-amino-6-oxoheptanedioate. Succinyl-CoA + 2,3,4,5-Tetrahydrodipicolinate + H2O <=> CoA + N-Succinyl-2-L-amino-6-oxoheptanedioate (R04365, EC 2.3.1.117). Catalysed by 2,3,4,5-tetrahydropyridine-2,6-dicarboxylate N-succinyltransferase: dapD (Spa11_10090).
- N-Succinyl-LL-2,6-diaminoheptanedioate <=> N-Succinyl-2-L-amino-6-oxoheptanedioate. N-Succinyl-LL-2,6-diaminoheptanedioate + 2-Oxoglutarate <=> N-Succinyl-2-L-amino-6-oxoheptanedioate + L-Glutamate (R04475, EC 2.6.1.17). Catalysed by acetylornithine/N-succinyldiaminopimelate aminotransferase: argD (Spa11_07220).
- cis-4-Carboxymethylenebut-2-en-4-olide <=> 2-Maleylacetate. cis-4-Carboxymethylenebut-2-en-4-olide + H2O <=> 2-Maleylacetate (R03893, EC 3.1.1.45). Catalysed by carboxymethylenebutenolidase: clcD.
- Chloroacetaldehyde <=> Chloroacetic acid. Chloroacetaldehyde + NAD+ + H2O <=> Chloroacetic acid + NADH + H+ (R05286, EC 1.2.1.3). Catalysed by aldehyde dehydrogenase (NAD+): puuC.
- trans-3-Chloro-2-propene-1-ol <=> trans-3-Chloroallyl aldehyde. trans-3-Chloro-2-propene-1-ol + NAD+ <=> trans-3-Chloroallyl aldehyde + NADH + H+ (R05233, EC 1.1.1.1). Catalysed by alcohol dehydrogenase: adhT.
- trans-3-Chloroallyl aldehyde <=> trans-3-Chloroacrylic acid. trans-3-Chloroallyl aldehyde + H2O <=> trans-3-Chloroacrylic acid + 2 H+ (R05237, EC 1.2.1.3). Catalysed by aldehyde dehydrogenase (NAD+): puuC.
- cis-3-Chloro-2-propene-1-ol <=> cis-3-Chloroallyl aldehyde. cis-3-Chloro-2-propene-1-ol + NAD+ <=> cis-3-Chloroallyl aldehyde + NADH + H+ (R05234, EC 1.1.1.1). Catalysed by alcohol dehydrogenase: adhT.
- cis-3-Chloroallyl aldehyde <=> cis-3-Chloroacrylic acid. cis-3-Chloroallyl aldehyde + H2O <=> cis-3-Chloroacrylic acid + 2 H+ (R05238, EC 1.2.1.3). Catalysed by aldehyde dehydrogenase (NAD+): puuC.
- Benzoylacetyl-CoA <=> Benzoyl-CoA. Benzoylacetyl-CoA + CoA <=> Benzoyl-CoA + Acetyl-CoA (R05506, EC 2.3.1.16). Catalysed by acetyl-CoA acyltransferase: fadA.
- Phenylpropanoate <=> cis-3-(Carboxy-ethyl)-3,5-cyclo-hexadiene-1,2-diol. Phenylpropanoate + Oxygen + NADH + H+ <=> cis-3-(Carboxy-ethyl)-3,5-cyclo-hexadiene-1,2-diol + NAD+ (R06782, EC 1.14.12.19). Catalysed by 3-phenylpropionate/trans-cinnamate dioxygenase ferredoxin component: hcaC.
- cis-2-Chloro-4-carboxymethylenebut-2-en-1,4-olide <=> 2-Chloromaleylacetate. cis-2-Chloro-4-carboxymethylenebut-2-en-1,4-olide + H2O <=> 2-Chloromaleylacetate (R05511, EC 3.1.1.45). Catalysed by carboxymethylenebutenolidase: clcD.
- trans-4-Carboxymethylenebut-2-en-4-olide <=> 2-Maleylacetate. trans-4-Carboxymethylenebut-2-en-4-olide + H2O <=> 2-Maleylacetate (R06838, EC 3.1.1.45). Catalysed by carboxymethylenebutenolidase: clcD.
- D-Mannonate <=> 2-Dehydro-3-deoxy-D-gluconate. D-Mannonate <=> 2-Dehydro-3-deoxy-D-gluconate + H2O (R05606, EC 4.2.1.8). Catalysed by mannonate dehydratase: uxuA (Spa11_21370).
- 2,5-Dichloro-carboxymethylenebut-2-en-4-olide <=> 2,5-Dichloro-4-oxohex-2-enedioate. 2,5-Dichloro-carboxymethylenebut-2-en-4-olide + H2O <=> 2,5-Dichloro-4-oxohex-2-enedioate (R06835, EC 3.1.1.45). Catalysed by carboxymethylenebutenolidase: clcD.
- 1-Hydroxymethylnaphthalene <=> 1-Naphthaldehyde. 1-Hydroxymethylnaphthalene + NAD+ <=> 1-Naphthaldehyde + NADH + H+ (R06917, EC 1.1.1.1). Catalysed by alcohol dehydrogenase: adhT.
- (2-Naphthyl)methanol <=> 2-Naphthaldehyde. (2-Naphthyl)methanol + NAD+ <=> 2-Naphthaldehyde + NADH + H+ (R06927, EC 1.1.1.1). Catalysed by alcohol dehydrogenase: adhT.
- Trinitrotoluene <=> 4-Hydroxylamino-2,6-dinitrotoluene. Trinitrotoluene + 2 NADPH + 2 H+ <=> 4-Hydroxylamino-2,6-dinitrotoluene + 2 NADP+ + H2O (R08014, EC 1.-.-.-). Catalysed by N-ethylmaleimide reductase: nemA (Spa11_39990).
- Trinitrotoluene <=> 4-Hydroxylamino-2,6-dinitrotoluene. Trinitrotoluene + 2 NADH + 2 H+ <=> 4-Hydroxylamino-2,6-dinitrotoluene + 2 NAD+ + H2O (R08017, EC 1.-.-.-). Catalysed by N-ethylmaleimide reductase: nemA.
- Trinitrotoluene <=> 2-Hydroxylamino-4,6-dinitrotoluene. Trinitrotoluene + 2 NADH + 2 H+ <=> 2-Hydroxylamino-4,6-dinitrotoluene + 2 NAD+ + H2O (R08042, EC 1.-.-.-). Catalysed by N-ethylmaleimide reductase: nemA.
- Nerol <=> cis-Citral. Nerol + NADP+ <=> cis-Citral + NADPH + H+ (R08083, EC 1.1.1.183). Catalysed by alcohol/geraniol dehydrogenase (NADP+): ahr.
- 5-Fluoromuconolactone <=> 2-Maleylacetate. 5-Fluoromuconolactone + H2O <=> 2-Maleylacetate + Hydrofluoric acid (R08120, EC 3.1.1.45). Catalysed by carboxymethylenebutenolidase: clcD.
- 4-Fluoromuconolactone <=> 2-Maleylacetate. 4-Fluoromuconolactone + H2O <=> 2-Maleylacetate + Hydrofluoric acid (R08121, EC 3.1.1.45). Catalysed by carboxymethylenebutenolidase: clcD.
- L-Fucose <=> L-Fucono-1,5-lactone. L-Fucose + NAD+ <=> L-Fucono-1,5-lactone + NADH + H+ (R08926, EC 1.1.1.122). Catalysed by D-threo-aldose 1-dehydrogenase: pld1 (Spa11_25650).
- L-Fucono-1,5-lactone <=> L-Fuconate. L-Fucono-1,5-lactone + H2O <=> L-Fuconate (R10689, EC 3.1.1.120). Catalysed by L-fucono-1,5-lactonase: Spa11_25670.
- 2,3,5-Trichlorodienelactone <=> 2,3,5-Trichloromaleylacetate. 2,3,5-Trichlorodienelactone + H2O <=> 2,3,5-Trichloromaleylacetate (R09136, EC 3.1.1.45). Catalysed by carboxymethylenebutenolidase: clcD.
- 3-Chloro-2-methyldienelactone <=> 3-Chloro-2-methylmaleylacetate. 3-Chloro-2-methyldienelactone + H2O <=> 3-Chloro-2-methylmaleylacetate (R09220, EC 3.1.1.45). Catalysed by carboxymethylenebutenolidase: clcD.
- 2-Chloro-5-methyl-cis-dienelactone <=> 2-Chloro-5-methylmaleylacetate. 2-Chloro-5-methyl-cis-dienelactone + H2O <=> 2-Chloro-5-methylmaleylacetate (R09222, EC 3.1.1.45). Catalysed by carboxymethylenebutenolidase: clcD.
- 1D-chiro-Inositol <=> 1-Keto-D-chiro-inositol. 1D-chiro-Inositol + NAD+ <=> 1-Keto-D-chiro-inositol + NADH + H+ (R09951, EC 1.1.1.369). Catalysed by myo-inositol 2-dehydrogenase / D-chiro-inositol 1-dehydrogenase: gfo_3.
- 2,4-Dimethylphenol <=> 4-Hydroxy-3-methylbenzaldehyde. 2,4-Dimethylphenol + 4 Oxidized azurin + H2O <=> 4-Hydroxy-3-methylbenzaldehyde + 4 Reduced azurin + 4 H+ (R11194, EC 1.17.9.1). Catalysed by 4-cresol dehydrogenase (hydroxylating) flavoprotein subunit: pchF.
- 2-Aminoethylphosphonate <=> Phosphonoacetaldehyde. 2-Aminoethylphosphonate + Oxygen + H2O <=> Phosphonoacetaldehyde + Ammonia + Hydrogen peroxide (R13389, EC 1.5.3.27). Catalysed by 2-(methylaminoethyl)phosphonate oxidase: Spa11_28510.
- 3,24-Dioxocholest-4-en-26-oyl-CoA <=> 3-Oxochol-4-en-24-oyl-CoA. 3,24-Dioxocholest-4-en-26-oyl-CoA + CoA <=> 3-Oxochol-4-en-24-oyl-CoA + Propanoyl-CoA (R13467, EC 2.3.1.16). Catalysed by acetyl-CoA acyltransferase: fadA.
- 3,22-Dioxochol-4-en-24-oyl-CoA <=> 3-Oxopregnene-20-carboxyl-CoA. 3,22-Dioxochol-4-en-24-oyl-CoA + CoA <=> 3-Oxopregnene-20-carboxyl-CoA + Acetyl-CoA (R13471, EC 2.3.1.16). Catalysed by acetyl-CoA acyltransferase: fadA.
- 3-[(3aS,4S,5R,7aS)-5-Hydroxy-7a-methyl-1-oxooctahydro-1H-inden-4-yl]-3-oxopropanoyl-CoA <=> (3aS,4S,5R,7aS)-5-Hydroxy-7a-methyl-1-oxooctahydro-1H-indene-4-carboxyl-CoA + Acetyl-CoA. 3-[(3aS,4S,5R,7aS)-5-Hydroxy-7a-methyl-1-oxooctahydro-1H-inden-4-yl]-3-oxopropanoyl-CoA + CoA <=> (3aS,4S,5R,7aS)-5-Hydroxy-7a-methyl-1-oxooctahydro-1H-indene-4-carboxyl-CoA + Acetyl-CoA (R13479, EC 2.3.1.16). Catalysed by acetyl-CoA acyltransferase: fadA.
- 9-Carboxy-6-methyl-3,7-dioxononanoyl-CoA <=> 7-Carboxy-4-methyl-5-oxoheptanoyl-CoA. 9-Carboxy-6-methyl-3,7-dioxononanoyl-CoA + CoA <=> 7-Carboxy-4-methyl-5-oxoheptanoyl-CoA + Acetyl-CoA (R13483, EC 2.3.1.16). Catalysed by acetyl-CoA acyltransferase: fadA.

Modules complete in this genome
- Pentose phosphate pathway (Pentose phosphate cycle) (M00004)
- Pentose phosphate pathway, oxidative phase, glucose-6P => ribulose-5P (M00006)
- Pentose phosphate pathway, non-oxidative phase, fructose-6P => ribose-5P (M00007)
- Assimilatory sulfate reduction, sulfate => H2S (M00176)
- Phosphate acetyltransferase-acetate kinase pathway, acetyl-CoA => acetate (M00579)
- CAM (Crassulacean acid metabolism), dark (M00168)
